Intracellular source/sink in Methylococcus capsulatus str. Bath
Subsystem of Methylococcus_capsulatus_Bath-GEM_v1.0 (mishakula-group/Dechloromonas_agitata_GSM), a genome-scale metabolic model of Methylococcus capsulatus str. Bath. It holds 6 reactions.
The model file names no subsystems; reactions are grouped by the subsystem or pathway that their identifiers have in BiGG, VMH, KEGG or MetaCyc, so a group may be only a fragment of its pathway.

Boundary reactions, cytosol, closed by default: L-alanine zwitterion; L-asparagine zwitterion; L-cysteine zwitterion; L-glutamine zwitterion; L-glutamate; L-valine zwitterion.